One subsystem of SRR22360832_bin.28 (ParkinsonLab/Chicken_microbiome), a genome-scale metabolic model of an organism or community that the file does not name: 3 reactions and 1 gene.

- H+ + NADPH + trdox → NADP + trdrd in the cytosol. NADPH:oxidized-thioredoxin oxidoreductase (EC 1.8.1.9, 1.6.4.5), encoded by k141_51937_9987_9112. KEGG R02016; MetaNetX MNXR104766.
- NADPH + S-Glutathionyl-L-cysteine → NADP + L-Cysteine + GSH in the cytosol. L-cysteine,glutathione:NADP+ oxidoreductase (disulfide-forming) (EC 1.8.1.9, 1.6.4.5), encoded by k141_51937_9987_9112. KEGG R00900; MetaNetX MNXR106738.
- 2 H+ + 2 NADPH + Methylselenic acid → 2 H2O + 2 NADP + Methaneselenol in the cytosol. methaneselenol:NADP+ oxidoreductase (EC 1.8.1.9, 1.6.4.5), encoded by k141_51937_9987_9112.

Subsystem: thioredoxin pathway